Valine, leucine, and isoleucine metabolism in Bifidobacterium animalis lactis V9
Subsystem of AGORA2 Bifidobacterium animalis lactis V9, a genome-scale metabolic model of Bifidobacterium animalis lactis V9, version 2.01. It holds 21 reactions and 11 genes.

- (R)-2,3-Dihydroxy-3-methylbutanoate → 3-methyl-2-oxobutanoate + H2O in the cytosol. dihydroxy-acid dehydratase (2,3-dihydroxy-3-methylbutanoate) (EC 4.2.1.9), encoded by 573236.5.peg.646. MetaNetX MNXR68691.
- 3-Carboxy-3-hydroxy-4-methylpentanoate + CoA + H+ ⇌ 3-methyl-2-oxobutanoate + Acetyl-CoA + H2O in the cytosol. 3-methyl-2-oxobutanoate synthase (EC 2.3.3.13, 4.1.3.12), encoded by 573236.5.peg.224. MetaNetX MNXR3135.
- 2-Oxoglutarate + L-valine ⇌ 3-methyl-2-oxobutanoate + L-glutamate in the cytosol. Valine Transaminase (EC 2.6.1.42, 2.6.1.6), encoded by 573236.5.peg.905. KEGG R01214; MetaNetX MNXR96230.
- Pyruvate + L-valine ⇌ 3-methyl-2-oxobutanoate + L-alanine in the cytosol. Valine-pyruvate aminotransferase, reversible (EC 2.6.1.66), encoded by 573236.5.peg.1334. MetaNetX MNXR5342.
- 2-Oxoglutarate + L-isoleucine ⇌ 3-methyl-2-oxopentanoate + L-glutamate in the cytosol. Isoleucine Transaminase (EC 2.6.1.42), encoded by 573236.5.peg.905. Rhea 24804; KEGG R02199; MetaNetX MNXR96228.
- 3-methyl-2-oxopentanoate + CoA + NAD+ → 2-methylbutanoyl-CoA(4-) + CO2 + NADH in the cytosol. 2-oxoisovalerate dehydrogenase (acylating; 3-methyl-2-oxopentanoate) (EC 1.2.1.25), no gene assigned. MetaNetX MNXR79602.
- 2-Oxoglutarate + L-leucine ⇌ 4-methyl-2-oxopentanoate + L-glutamate in the cytosol. Leucine Transaminase (EC 2.6.1.42, 2.6.1.6, 2.6.1.67), encoded by 573236.3.peg.890. Rhea 18324; KEGG R01090; MetaNetX MNXR96229.
- 4-methyl-2-oxopentanoate + CoA + NAD+ ⇌ CO2 + Isovaleryl-CoA + NADH in the cytosol. 2-oxoisovalerate dehydrogenase (acylating; 4-methyl-2-oxopentaoate) (EC 1.2.1.25), no gene assigned. MetaNetX MNXR3955.
- 3-Carboxy-2-hydroxy-4-methylpentanoate + NAD+ ⇌ 3-Carboxy-4-methyl-2-oxopentanoate + H+ + NADH in the cytosol. 3-isopropylmalate dehydrogenase (EC 1.1.1.85), encoded by 573236.5.peg.1377. MetaNetX MNXR3132.
- 3-Carboxy-2-hydroxy-4-methylpentanoate ⇌ 2-Isopropylmaleate + H2O in the cytosol. 3-isopropylmalate dehydratase (EC 4.2.1.33), encoded by 573236.5.peg.249 and 573236.5.peg.250. MetaNetX MNXR3134.
- 2-Isopropylmaleate + H2O ⇌ 3-Carboxy-3-hydroxy-4-methylpentanoate in the cytosol. 2-isopropylmalate hydratase (EC 4.2.1.33), encoded by 573236.5.peg.249 and 573236.5.peg.250. MetaNetX MNXR3133.
- (R)-2,3-Dihydroxy-3-methylbutanoate + NADP+ ⇌ (S)-2-Acetolactate + H+ + NADPH in the cytosol. ketol-acid reductoisomerase (2,3-dihydroxy-3-methylbutanoate) (EC 1.1.1.86), encoded by 573236.5.peg.150. MetaNetX MNXR69294.
- (S)-2-Acetolactate + Thiamine diphosphate ⇌ Hydroxy ethyl Thiamin diphosphate + Pyruvate in the cytosol. 2-Acetolactate pyruvate-lyase (carboxylating) (EC 2.2.1.6), encoded by 573236.5.peg.287 and 573236.5.peg.288. MetaNetX MNXR70454.
- 2-Oxobutanoate + Hydroxy ethyl Thiamin diphosphate ⇌ (S)-2-Aceto-2-hydroxybutanoate + Thiamine diphosphate in the cytosol. (S)-2-Aceto-2-hydroxybutanoate pyruvate-lyase (carboxylating) (EC 2.2.1.6), encoded by 573236.5.peg.287 and 573236.5.peg.288. MetaNetX MNXR79679.
- (S)-2-Aceto-2-hydroxybutanoate ⇌ (R)-3-Hydroxy-3-methyl-2-oxopentanoate in the cytosol. (S)-2-Aceto-2-hydroxybutanoate isomerase (EC 1.1.1.86, 5.4.99.3), encoded by 573236.5.peg.150. MetaNetX MNXR76597.
- (R)-2,3-Dihydroxy-3-methylpentanoate + NADP+ ⇌ (R)-3-Hydroxy-3-methyl-2-oxopentanoate + H+ + NADPH in the cytosol. (R)-2,3-Dihydroxy-3-methylpentanoate:NADP+ oxidoreductase (EC 1.1.1.86), encoded by 573236.5.peg.150. MetaNetX MNXR83171.
- (S)-2-Aceto-2-hydroxybutanoate + H+ + NADPH ⇌ (R)-2,3-Dihydroxy-3-methylpentanoate + NADP+ in the cytosol. ketol-acid reductoisomerase (2-Acetolactate) (EC 1.1.1.86), encoded by 573236.5.peg.150.
- (R)-2,3-Dihydroxy-3-methylpentanoate → 3-methyl-2-oxopentanoate + H2O in the cytosol. Dihydroxy-acid dehydratase (2,3-dihydroxy-3-methylpentanoate) (EC 4.2.1.9), encoded by 573236.5.peg.646. MetaNetX MNXR79704.
- H+ + Pyruvate + Thiamine diphosphate → CO2 + Hydroxy ethyl Thiamin diphosphate in the cytosol. pyruvatethiamin diphosphate acetaldehydetransferase (EC 2.2.1.6), encoded by 573236.5.peg.287 and 573236.5.peg.288. MetaNetX MNXR73600.
- (S)-2-Acetolactate ⇌ 2-Oxo-3-hydroxyisovalerate in the cytosol. (S)-2-Acetolactate isomerase (EC 5.4.99.3, 1.1.1.86), encoded by 573236.5.peg.150. MetaNetX MNXR74397.
- (R)-2,3-Dihydroxy-3-methylbutanoate + NADP+ ⇌ 2-Oxo-3-hydroxyisovalerate + H+ + NADPH in the cytosol. ketol-acid reductoisomerase (2,3-dihydroxy-3-methylbutanoate) (EC 1.1.1.86), encoded by 573236.5.peg.150. MetaNetX MNXR74267.